Amino sugar and nucleotide sugar metabolism in Staphylococcus sp. SM3655
Subsystem of 2807625.3 (emmamglass/PATHGENN), a genome-scale metabolic model of Staphylococcus sp. SM3655. It holds 17 reactions and 22 genes.
The model file names no subsystems; reactions are grouped by the subsystem or pathway that their identifiers have in BiGG, VMH, KEGG or MetaCyc, so a group may be only a fragment of its pathway.
The model names genes by KEGG entries, such as vhl:BME96_14850. These are probably homologs, not this organism's own genes.

- N-Acetylmuramate + Protein N-pros-phosphohistidine <=> 2-acetamido-3-O-[(1R)-1-carboxylatoethyl]-2-deoxy-6-O-phosphonato-beta-D-glucopyranose + Protein histidine in the cytosol. Protein-N(pai)-phosphohistidine:sugar N(pai)-phosphotransferase (EC 2.7.1.69), encoded by vhl:BME96_14850 or sac:SACOL1457.
- N-Acetyl-beta-D-glucosamine + Protein N-pros-phosphohistidine <=> N-Acetyl-D-glucosamine 6-phosphate + Protein histidine in the cytosol. Protein-N(pai)-phosphohistidine:sugar N(pai)-phosphotransferase (EC 2.7.1.69), encoded by sau:SA1547.
- N-Acetyl-D-glucosamine 6-phosphate <=> N-Acetylmannosamine 6-phosphate in the cytosol. N-Acetyl-D-glucosamine 6-phosphate 2-epimerase (EC 5.1.3.9), encoded by sar:SAR0315.
- 2-acetamido-3-O-[(1R)-1-carboxylatoethyl]-2-deoxy-6-O-phosphonato-beta-D-glucopyranose + H2O <=> D-Lactate + N-Acetyl-D-glucosamine 6-phosphate in the cytosol. N-Acetylmuramate 6-Phosphate Hydro-Lyase (N-Acetyl-D-Glucosamine 6-Phosphate Forming) (EC 4.2.1.126), encoded by sah:SaurJH1_0181.
- H2O + N-Acetyl-D-glucosamine 6-phosphate <=> Acetate + D-Glucosamine phosphate in the cytosol. N-Acetyl-D-glucosamine-6-phosphate amidohydrolase (EC 3.5.1.25), encoded by sau:SA0656.
- D-Glucosamine phosphate <=> D-Glucosamine1-phosphate in the cytosol. Phosphoglucosamine Mutase (EC 5.4.2.10), encoded by sau:SA1965.
- Acetyl-CoA + D-Glucosamine1-phosphate => CoA + H+ + N-Acetyl-D-glucosamine1-phosphate in the cytosol. Glucosamine-1-Phosphate N-Acetyltransferase (EC 2.3.1.157), encoded by sam:MW0454.
- N-Acetyl-D-glucosamine1-phosphate + UTP <=> PPi + UDP-N-acetylglucosamine in the cytosol. Udp-N-Acetylglucosamine Diphosphorylase (EC 2.7.7.23), encoded by sam:MW0454 or pmq:PM3016_6624.
- UDP-N-acetylglucosamine <=> UDP-N-acetyl-D-mannosamine in the cytosol. UDP-N-acetyl-D-glucosamine 2-epimerase (EC 5.1.3.14), encoded by suj:SAA6159_00148 or aem:CK911_10465 or sah:SaurJH1_2185.
- H2O + 2 NAD + UDP-N-acetyl-D-mannosamine <=> UDP-N-acetyl-D-mannosaminouronate + 2 NADH + 3 H+ in the cytosol. UDP-N-acetyl-D-mannosamine:NAD+ 1-oxidoreductase (EC 1.1.1.-, 1.1.1.336), encoded by sam:MW0138.
- UDP-N-acetylglucosamine => UDP-2-acetamido-2,6-dideoxy-beta-L-arabino-4-hexulose + H2O in the cytosol. Udp-N-Acetylglucosamine Hydro-Lyase (Inverting; Udp-2-Acetamido-2,6-Dideoxy-Beta-L-Arabino-Hexos-4-Ulose-Forming) (EC 4.2.1.115), encoded by gah:GAH_01467 or sau:SA0148.
- UDP-N-acetylglucosamine + Phosphoenolpyruvate => UDP-N-acetylglucosamine enolpyruvate + Phosphate in the cytosol. Phosphoenolpyruvate:Udp-N-Acetyl-D-Glucosamine 1-Carboxyvinyl-Transferase (EC 2.5.1.7), encoded by sau:SA1926 or sau:SA1902.
- NADP + UDP-MurNAc <=> NADPH + H+ + UDP-N-acetylglucosamine enolpyruvate in the cytosol. UDP-N-acetylmuramate:NADP+ oxidoreductase (EC 1.1.1.158, 1.3.1.98), encoded by sam:MW0700.
- UDP-MurNAc + NAD <=> NADH + H+ + UDP-N-acetylglucosamine enolpyruvate in the cytosol. UDP-N-acetylmuramate:NADP+ oxidoreductase (EC 1.1.1.158, 1.3.1.98), encoded by sam:MW0700.
- H2O + D-Glucosamine phosphate <=> NH3 + 6-O-phosphonato-beta-D-fructofuranose in the cytosol. D-Glucosamine-6-Phosphate Aminohydrolase (Ketol Isomerizing) (EC 3.5.99.6), encoded by sbac:BVH56_02370 or sau:SA0527.
- 5-acetamido-3,5-dideoxy-D-glycero-beta-D-galacto-non-2-ulopyranosonate <=> N-Acetyl-D-mannosamine + Pyruvate in the cytosol. N-Acetylneuraminate pyruvate-lyase (N-acetyl-D-mannosamine-forming) (EC 4.1.3.3), encoded by sam:MW0292.
- UDP-L-Ara4FN + H+ + Undecaprenylphosphate <=> Undecaprenyl phosphate alpha-L-Ara4FN + UDP in the cytosol. Udp-4-Deoxy-4-Formamido-L-Arabinose:Undecaprenyl-Phosphate 4-Deoxy-4-Formamido-L-Arabinosyltransferase (EC 2.4.2.-, 2.7.8.30), encoded by dav:DESACE_07045.

Genes: vhl:BME96_14850, sac:SACOL1457, sau:SA1965, sar:SAR0315, sah:SaurJH1_0181, suj:SAA6159_00148, aem:CK911_10465, sah:SaurJH1_2185, sam:MW0292, gah:GAH_01467, sau:SA0148, sam:MW0454, pmq:PM3016_6624, sau:SA1926, sau:SA1902, sau:SA0656, dav:DESACE_07045, sam:MW0700, sau:SA1547, sam:MW0138, sbac:BVH56_02370, sau:SA0527